Nicotinate and nicotinamide metabolism in Bifidobacterium pseudocatenulatum
Subsystem of 28026.0 (lanl/friendlyNets), a genome-scale metabolic model of Bifidobacterium pseudocatenulatum. It holds 14 reactions and 12 genes.
The model file names no subsystems; reactions are grouped by the subsystem or pathway that their identifiers have in BiGG, VMH, KEGG or MetaCyc, so a group may be only a fragment of its pathway.

1. Nicotinamide amidohydrolase (rxn00938_c0), EC 3.5.1.19, 3.5.1.4
   Nicotinamide + H2O => Niacin + NH3  (cytosol)
   Genes: QTL82442.1

2. nicotinic acid mononucleotide pyrophosphorylase (rxn08981_c0), EC 2.4.2.11, 6.3.4.21
   H2O + ATP + PRPP + Niacin => ADP + Phosphate + PPi + H+ + Nicotinate ribonucleotide  (cytosol)
   Genes: QTL81805.1

3. Nicotinate D-ribonucleotide phosphohydrolase (rxn02400_c0), EC 3.1.3.5
   Nicotinate ribonucleotide + H2O => Nicotinate D-ribonucleoside + Phosphate  (cytosol)
   Genes: QTL81297.1 or QTL82221.1

4. Nicotinamide-D-ribonucleotide amidohydrolase (rxn01669_c0), EC 3.5.1.42
   Nicotinamide ribonucleotide + H2O <=> NH3 + Nicotinate ribonucleotide  (cytosol)
   Genes: QTL81117.1

5. ATP:nicotinamide-nucleotide adenylyltransferase (rxn02155_c0), EC 2.7.7.1, 2.7.7.18
   ATP + Nicotinate ribonucleotide <=> Deamido-NAD + PPi  (cytosol)
   Genes: QTL82542.1

6. deamido-NAD+:ammonia ligase (AMP-forming) (rxn00138_c0), EC 6.3.1.5, 6.3.5.1
   ATP + NH3 + Deamido-NAD => NAD + PPi + AMP + 2 H+  (cytosol)
   Genes: QTL81082.1

7. Nicotinate D-ribonucleotide:diphosphate phosphoribosyltransferase (rxn01265_c0), EC 2.4.2.11
   PPi + Nicotinate ribonucleotide <=> PRPP + Niacin  (cytosol)
   Genes: QTL81805.1

8. Nicotinate-nucleotide:pyrophosphate phosphoribosyltransferase (carboxylating) (rxn02402_c0), EC 2.4.2.19
   H+ + PRPP + Quinolinate => CO2 + PPi + Nicotinate ribonucleotide  (cytosol)

9. NAD+ phosphohydrolase (rxn00076_c0), EC 3.6.1.22, 3.6.1.9
   H2O + NAD => AMP + 2 H+ + Nicotinamide ribonucleotide  (cytosol)
   Genes: QTL81340.1

10. ATP:nicotinamide-nucleotide adenylyltransferase (rxn00105_c0), EC 2.7.7.1, 2.7.7.18
   ATP + Nicotinamide ribonucleotide => NAD + PPi  (cytosol)
   Genes: QTL82542.1

11. NADPH:NAD+ oxidoreductase (B-specific) (rxn00083_c0), EC 1.6.1.1, 1.6.1.2, 1.6.1.3
   NAD + NADPH <=> NADH + NADP  (cytosol)
   Genes: QTL82508.1 or QTL82309.1 or QTL82308.1

12. ATP:NAD+ 2'-phosphotransferase (rxn00077_c0), EC 2.7.1.23
   ATP + NAD => NADP + ADP + H+  (cytosol)
   Genes: QTL81010.1

13. L-aspartate:NADP+ oxidoreductase (deaminating) (rxn05117_c0), EC 1.4.1.21
   NADP + L-Aspartate => NADPH + 2 H+ + Iminoaspartate  (cytosol)

14. glycerone phosphate:iminosuccinate alkyltransferase (cyclizing) (rxn02988_c0), EC 2.5.1.72
   Iminoaspartate + Glycerone-phosphate => 2 H2O + Phosphate + Quinolinate  (cytosol)